Urea cycle in Anaerobaculum hydrogeniformans OS1, ATCC BAA-1850
Subsystem of AGORA 1.03 Anaerobaculum hydrogeniformans OS1, ATCC BAA-1850, a genome-scale metabolic model of Anaerobaculum hydrogeniformans OS1, ATCC BAA-1850. It holds 6 reactions and 7 genes.

- Acetyl-CoA + L-glutamate(1-) -> N-acetyl-L-glutamate(2-) + CoA + H+ in the cytosol. N-acetylglutamate synthase (EC 2.3.1.1), no gene assigned.
- N(2)-acetyl-L-ornithine + H2O <-> acetate + Ornithine in the cytosol. Acetylornithine deacetylase, reversible, encoded by 592015.5.peg.1205 or 592015.5.peg.1337 or 592015.5.peg.470.
- Carbamoyl phosphate + Ornithine <-> L-citrulline + H+ + phosphate in the cytosol. ornithine carbamoyltransferase (EC 2.1.3.3), encoded by 592015.5.peg.1333 or 592015.5.peg.856.
- 2-acetamido-5-oxopentanoate + NADP+ + phosphate <-> N-acetyl-L-gamma-glutamyl phosphate(3-) + H+ + NADPH in the cytosol. N-acetyl-g-glutamyl-phosphate reductase (EC 1.2.1.38), encoded by 592015.5.peg.467.
- L-Glutamate 5-semialdehyde -> 1-Pyrroline-5-carboxylate + H2O + H+ in the cytosol. L-Glutamate 5-Semialdehyde Dehydratase (Spontaneous), no gene assigned.
- S-Adenosylmethioninamine + Putrescine -> 5-Methylthioadenosine + H+ + Spermidine in the cytosol. Spermidine Synthase (EC 2.5.1.16), encoded by 592015.5.peg.860.

Genes: 592015.5.peg.1205, 592015.5.peg.1337, 592015.5.peg.470, 592015.5.peg.467, 592015.5.peg.1333, 592015.5.peg.856, 592015.5.peg.860